Pathway: Lysine degradation - Staphylococcus aureus subsp. aureus ST228/10497 (MRSA)
KEGG pathway sauj00310
Organism: Staphylococcus aureus subsp. aureus ST228/10497 (MRSA) (Prokaryotes > Bacteria > Bacilli > Staphylococcus)
The steps and any description are KEGG's general ones. This genome's genes are matched to them by orthology.
Class: Metabolism > Amino acid metabolism

Reactions
* Glutaryl-CoA => Crotonoyl-CoA. Glutaryl-CoA + Electron-transferring flavoprotein <=> Crotonoyl-CoA + Reduced electron-transferring flavoprotein + CO2 (R02488, EC 1.3.8.6). Catalysed by glutaryl-CoA dehydrogenase: fadD (SAI2T2_1001780).
* Acetoacetyl-CoA => Acetyl-CoA. 2 Acetyl-CoA <=> CoA + Acetoacetyl-CoA (R00238, EC 2.3.1.9). Catalysed by acetyl-CoA C-acetyltransferase: SAI2T2_1002720, SAI2T2_1004470.
* [Dihydrolipoyllysine-residue succinyltransferase] S-glutaryldihydrolipoyllysine => Glutaryl-CoA. Glutaryl-CoA + Enzyme N6-(dihydrolipoyl)lysine <=> CoA + [Dihydrolipoyllysine-residue succinyltransferase] S-glutaryldihydrolipoyllysine (R02571, EC 2.3.1.61). Catalysed by 2-oxoglutarate dehydrogenase E2 component (dihydrolipoamide succinyltransferase): odhB (SAI2T2_1010220).
* Enzyme N6-(dihydrolipoyl)lysine => Enzyme N6-(lipoyl)lysine. Enzyme N6-(dihydrolipoyl)lysine + NAD+ <=> Enzyme N6-(lipoyl)lysine + NADH + H+ (R07618, EC 1.8.1.4). Catalysed by dihydrolipoyl dehydrogenase: pdhD (SAI2T2_1007810), SAI2T2_1011060.
* D-Lysine <=> 6-Amino-2-oxohexanoate. D-Lysine + 2-Oxo acid <=> 6-Amino-2-oxohexanoate + D-Amino acid (R02851, EC 2.6.1.21). Catalysed by D-alanine transaminase: SAI2T2_1012870.
* 4-Trimethylammoniobutanal => 4-Trimethylammoniobutanoate. 4-Trimethylammoniobutanal + NAD+ + H2O <=> 4-Trimethylammoniobutanoate + NADH + H+ (R03283, EC 1.2.1.3). Catalysed by aldehyde dehydrogenase (NAD+): SAI2T2_1001200, aldA (SAI2T2_1015640).
